Biofilm formation - Pseudomonas aeruginosa - Pseudomonas aeruginosa B18
KEGG pathway sech02025
Organism: Pseudomonas aeruginosa B18 (Prokaryotes > Bacteria > other Gammaproteobacteria > Pseudomonas)
Projected from a reference pathway through KEGG orthologs, so not all of it need apply to this organism.
Class: Cellular Processes > Cellular community - prokaryotes

Surface colonization and subsequent biofilm formation and development provide numerous advantages to microorganisms. The main key actors relevant in the regulation of biofilm formation by Pseudomonas aeruginosa include cAMP/Vfr signaling, quorum sensing (QS) systems, Gac/Rsm pathway, and c-di-GMP signaling. cAMP/Vfr signaling regulates the transcription of hundreds of genes encoding diverse virulence factors, including the type 2 secretion system and type 3 secretion system and their associated toxins, type IV pili, and flagella. It is demonstrated that the accumulation of cAMP inhibits the attachment phase of biofilm formation. The QS systems are arranged hierarchically with the las system positively regulating both the rhl and PQS systems. These three QS systems are involved in the regulation of virulence factor production, biofilm maturation, and motility phenotypes. GacS/GacA two-component system is promoting the expression of two small regulatory RNAs, RsmY and RsmZ, which sequester the translational repressor RsmA. Titration of RsmA induces the production of sessile and biofilm determinants, whereas free RsmA leads to a planktonic and more virulent lifestyle. c-di-GMP is a ubiquitous bacterial second messenger. Synthesis and degradation of c-di-GMP is facilitated by diguanylate cyclases (DGC) and phosphodiesterases (PDE). High intracellular levels of c-di-GMP evoke the processes leading to the production of biofilm matrix, while a decrease in its level causes an increase in cell motility and transition into the planktonic forms of growth.

## Interactions and regulation (reference wiring, genes placed by orthology)
- The complex of B18_05790 [chpC] + B18_05815 [pilI] + B18_05810 [pilJ] + B18_05800 [chpA] activates B18_05820 [pilH] and B18_05825 [pilG] by phosphorylation.
- B18_05825 [pilG] activates B18_29060 [adenylate cyclase].
- B18_29060 [adenylate cyclase] is linked to B18_04675 [crp] via 3',5'-Cyclic AMP.
- B18_04675 [crp] induces expression of B18_20385 [exsA] and B18_18920 [lasR].
- B18_04675 [crp] represses expression of B18_17165 [flrA].
- B18_05820 [pilH] inhibits B18_29060 [adenylate cyclase].
- B18_00440 [rhlR] induces expression of B18_00450 [rhlA], B18_00445 [rhlB], B18_17340 [rfbF], B18_24935 [lecA] and B18_24930 [lecB].
- B18_27075 [sagS] activates B18_29730 [hptB] by phosphorylation.
- B18_29730 [hptB] activates B18_29735 [hsbR] by phosphorylation.
- B18_29735 [hsbR] inhibits B18_29740 [hsbA] by phosphorylation.
- B18_29740 [hsbA] inhibits B18_29760 [flgM].
- B18_29760 [flgM] inhibits B18_19045 [fliA].
- B18_19840 [two-component system, sensor histidine kinase] activates B18_29730 [hptB] by phosphorylation.
- B18_21775 [two-component system, sensor histidine kinase] activates B18_29730 [hptB] by phosphorylation.
- B18_02915 [ladS] activates B18_16310 [barA].
- B18_16310 [barA] activates B18_25365 [uvrY] by phosphorylation.
- The complex of B18_01525 [wspA] + B18_01520 [wspB]/B18_01510 [wspD] + B18_01505 [wspE] activates B18_01495 [wspR] and B18_01500 [wspF] by phosphorylation.
- B18_01500 [wspF] inhibits B18_01525 [wspA].
- B18_11580 [retS] inhibits B18_16310 [barA].
- 3',5'-Cyclic diGMP activates B18_28280 [pelD], B18_00675 [alg44] and B18_11050 [fimX].
- 3',5'-Cyclic diGMP inhibits B18_17165 [flrA].
- 3',5'-Cyclic diGMP is linked to B18_11055 [fimW] (relation type not given).
- B18_17165 [flrA] represses expression of B18_00720 [algA] group (B18_00720 [algA], B18_08495 [algA], B18_23230 [algA], B18_23235 [pslC], B18_23240 [pslD], B18_23245 [pslE], B18_23255 [pslG], B18_23260 [pslH], B18_23265 [pslI], B18_23270 [pslJ], B18_23275 [pslK], B18_23280 [pslL]), B18_28295 [pelA], B18_28290 [pelB], B18_28285 [pelC], B18_28280 [pelD], B18_28275 [pelE], B18_28270 [pelF] and B18_28265 [pelG].

## Genes
- B18_04810: anthranilate synthase component I [K01657; EC 4.1.3.27]
- B18_16635: anthranilate synthase component I [K01657; EC 4.1.3.27]
- B18_04690: anthranilate synthase component II [K01658; EC 4.1.3.27]
- B18_16640: anthranilate synthase component II [K01658; EC 4.1.3.27]
- B18_29060: adenylate cyclase [K01768; EC 4.6.1.1]
- B18_29760: negative regulator of flagellin synthesis FlgM [K02398]
- B18_19045: RNA polymerase sigma factor FliA [K02405]
- B18_05825: twitching motility two-component system response regulator PilG [K02657]
- B18_05820: twitching motility two-component system response regulator PilH [K02658]
- B18_05815: twitching motility protein PilI [K02659]
- B18_05810: twitching motility protein PilJ [K02660]
- B18_11000: 3',5'-cyclic-AMP phosphodiesterase [K03651; EC 3.1.4.53]
- B18_05800: chemosensory pili system protein ChpA (sensor histidine kinase/response regulator) [K06596]
- B18_05790: chemosensory pili system protein ChpC [K06598]
- B18_16310: two-component system, NarL family, sensor histidine kinase BarA [K07678; EC 2.7.13.3]
- B18_25365: two-component system, NarL family, invasion response regulator UvrY [K07689]
- B18_04675: CRP/FNR family transcriptional regulator, cyclic AMP receptor protein [K10914]
- B18_17165: sigma-54 dependent transcriptional regulator, flagellar regulatory protein [K10941]
- B18_01495: two-component system, chemotaxis family, response regulator WspR [K11444; EC 2.7.7.65]
- B18_07505: type VI secretion system protein ImpM [K11890]
- B18_20120: type VI secretion system protein ImpH [K11895]
- B18_07515: serine/threonine-protein kinase PpkA [K11912; EC 2.7.11.1]
- B18_07480: type VI secretion system protein [K11913]
- B18_07510: serine/threonine protein phosphatase Stp1 [K11915; EC 3.1.3.16]
- B18_20165: serine/threonine protein phosphatase Stp1 [K11915; EC 3.1.3.16]
- B18_17340: rhamnosyltransferase [K12990; EC 2.4.1.-]
- B18_18930: acyl homoserine lactone synthase [K13060; EC 2.3.1.184]
- B18_00435: acyl homoserine lactone synthase [K13061; EC 2.3.1.184]
- B18_01525: methyl-accepting chemotaxis protein WspA [K13487]
- B18_01520: chemotaxis-related protein WspB [K13488]
- B18_01510: chemotaxis-related protein WspD [K13489]
- B18_01505: two-component system, chemotaxis family, sensor histidine kinase and response regulator WspE [K13490]
- B18_01500: two-component system, chemotaxis family, response regulator WspF [K13491; EC 3.1.1.61]
- B18_00720: mannose-1-phosphate guanylyltransferase / mannose-6-phosphate isomerase [K16011; EC 2.7.7.13, 5.3.1.8]
- B18_08495: mannose-1-phosphate guanylyltransferase / mannose-6-phosphate isomerase [K16011; EC 2.7.7.13, 5.3.1.8]
- B18_23230: mannose-1-phosphate guanylyltransferase / mannose-6-phosphate isomerase [K16011; EC 2.7.7.13, 5.3.1.8]
- B18_25370: 2-heptyl-3-hydroxy-4(1H)-quinolone synthase [K17940; EC 1.14.13.182]
- B18_16610: anthranilate-CoA ligase [K18000; EC 6.2.1.32]
- B18_16615: 2-heptyl-4(1H)-quinolone synthase subunit PqsB [K18001; EC 2.3.1.230]
- B18_16620: 2-heptyl-4(1H)-quinolone synthase subunit PqsC [K18002; EC 2.3.1.230]
- B18_16625: anthraniloyl-CoA anthraniloyltransferase [K18003; EC 2.3.1.262]
- B18_00440: LuxR family transcriptional regulator, quorum-sensing system regulator RhlR [K18099]
- B18_00450: rhamnosyltransferase subunit A [K18100; EC 2.4.1.-]
- B18_00445: rhamnosyltransferase subunit B [K18101; EC 2.4.1.-]
- B18_18920: LuxR family transcriptional regulator, quorum-sensing system regulator LasR [K18304]
- B18_00675: mannuronan synthase [K19291; EC 2.4.1.33]
- B18_16630: 2-aminobenzoylacetyl-CoA thioesterase [K20257; EC 3.1.2.32]
- B18_24935: PA-I galactophilic lectin [K20258]
- B18_24930: PA-IIL fucose-binding lectin [K20259]
- B18_20385: AraC family transcriptional regulator, exoenzyme S synthesis regulatory protein ExsA [K20968]
- B18_02915: two-component system, sensor histidine kinase LadS [K20971]
- B18_11580: two-component system, sensor histidine kinase RetS [K20972]
- B18_27075: two-component system, sensor histidine kinase SagS [K20973; EC 2.7.13.3]
- B18_19840: two-component system, sensor histidine kinase [K20974; EC 2.7.13.3]
- B18_21775: two-component system, sensor histidine kinase [K20975; EC 2.7.13.3]
- B18_29730: histidine phosphotransfer protein HptB [K20976]
- B18_29735: two-component system, HptB-dependent secretion and biofilm response regulator [K20977]
- B18_29740: HptB-dependent secretion and biofilm anti anti-sigma factor [K20978]
- B18_23240: polysaccharide biosynthesis/export protein PslD [K20987]
- B18_23245: polysaccharide biosynthesis protein PslE [K20998]
- B18_23255: polysaccharide biosynthesis protein PslG [K21000]
- B18_23260: polysaccharide biosynthesis protein PslH [K21001]
- B18_23265: polysaccharide biosynthesis protein PslI [K21002]
- B18_23270: polysaccharide biosynthesis protein PslJ [K21003]
- B18_23275: polysaccharide biosynthesis protein PslK [K21004]
- B18_23280: polysaccharide biosynthesis protein PslL [K21005]
- B18_28295: polysaccharide biosynthesis protein PelA [K21006]
- B18_28290: polysaccharide biosynthesis protein PelB [K21007]
- B18_28285: polysaccharide biosynthesis protein PelC [K21008]
- B18_28280: polysaccharide biosynthesis protein PelD [K21009]
- B18_28275: polysaccharide biosynthesis protein PelE [K21010]
- B18_28270: polysaccharide biosynthesis protein PelF [K21011]
- B18_28265: polysaccharide biosynthesis protein PelG [K21012]
- B18_14700: diguanylate cyclase [K21019; EC 2.7.7.65]
- B18_07040: diguanylate cyclase [K21020; EC 2.7.7.65]
- B18_17290: diguanylate cyclase [K21021; EC 2.7.7.65]
- B18_17215: diguanylate cyclase [K21022; EC 2.7.7.65]
- B18_20455: diguanylate cyclase [K21023; EC 2.7.7.65]
- B18_14520: c-di-GMP phosphodiesterase [K21024; EC 3.1.4.52]
- B18_11050: multidomain signaling protein FimX [K21025]
- B18_11055: cyclic-di-GMP-binding protein [K23127]
- B18_23235: polysaccharide biosynthesis protein PslC [K25205]
